outputB (diCenzo-GC/Tn-Core), a genome-scale metabolic model of an organism or community that the file does not name: subsystems with one or two reactions
The model file names no subsystems; reactions are grouped by the subsystem or pathway that their identifiers have in BiGG, VMH, KEGG or MetaCyc, so a group may be only a fragment of its pathway.

Pyruvate metabolism
1. S Lactoylglutathione methylglyoxal lyase isomerizing (rxn01834_c0), EC 4.4.1.5
   (R)-S-Lactoylglutathione ⇌ GSH + 2-Oxopropanal  (cytosol)
   Genes: smc00290
2. L-Malate glyoxylate-lyase (CoA-acetylating) (rxn00330_c0), EC 2.3.3.9, 4.1.3.2
   Acetyl-CoA + H2O + Glyoxalate → H+ + CoA + L-Malate  (cytosol)
   Genes: smc02581

pentose phosphate pathway (oxidative branch) I
1. D-Glucose-6-phosphate:NADP+ 1-oxoreductase (rxn00604_c0), EC 1.1.1.363, 1.1.1.49
   NADP + D-glucose-6-phosphate ⇌ H+ + NADPH + 6-phospho-D-glucono-1-5-lactone  (cytosol)
   Genes: smc03070

beta-Alanine metabolism
1. L-Alanine:3-oxopropanoate aminotransferase (rxn00656_c0), EC 2.6.1.18
   L-Alanine + 3-Oxopropanoate ⇌ Pyruvate + beta-Alanine  (cytosol)
   Genes: smc01534
2. Pantoate beta alanine ligase AMP forming (rxn01791_c0), EC 6.3.2.1
   ATP + beta-Alanine + Pantoate → PPi + AMP + PAN  (cytosol)
   Genes: smc01880

Methane metabolism
1. D-Fructose-1,6-bisphosphate D-glyceraldehyde-3-phosphate-lyase (rxn00786_c0), EC 4.1.2.13
   D-fructose-1,6-bisphosphate ⇌ Glycerone-phosphate + Glyceraldehyde3-phosphate  (cytosol)
   Genes: smb21192

superpathway of chorismate metabolism
1. GTP 7,8-8,9-dihydrolase (rxn00299_c0), EC 3.5.4.16
   H2O + GTP → H+ + Formate + 7,8-Dihydroneopterin 3'-triphosphate  (cytosol)
   Genes: smc01005

Propanoate metabolism
1. Propanoate:CoA ligase (ADP-forming) (rxn00669_c0), EC 6.2.1.13
   ATP + CoA + Propionate ⇌ ADP + Phosphate + Propionyl-CoA  (cytosol)
   Genes: smc04093

Glycerophospholipid metabolism
1. sn-Glycerol-3-phosphate:(acceptor) 2-oxidoreductase (rxn00616_c0), EC 1.1.5.3, 1.1.99.5
   Glycerol-3-phosphate + FAD ⇌ Glycerone-phosphate + FADH2  (cytosol)
   Genes: smc02520

superpathway of (Kdo)2-lipid A biosynthesis
1. D-Arabinose-5-phosphate ketol-isomerase (rxn01117_c0), EC 5.3.1.13
   D-Arabinose5-phosphate ⇌ D-Ribulose5-phosphate  (cytosol)
   Genes: smc02268

superpathway of phospholipid biosynthesis I (bacteria)
1. stearoyl-glycerol-3-phosphate O-acyltransferase (rxn10204_c0), EC 2.3.1.15
   Glycerol-3-phosphate + strcoa → CoA + 1-octadecanoyl-sn-glycerol 3-phosphate  (cytosol)
   Genes: smc01362 and smc01784

Carbon fixation in photosynthetic organisms
1. D-Fructose 6-phosphate:D-glyceraldehyde-3-phosphate glycolaldehyde (rxn00785_c0), EC 2.2.1.1
   Glyceraldehyde3-phosphate + D-fructose-6-phosphate ⇌ D-Xylulose5-phosphate + D-Erythrose4-phosphate  (cytosol)
   Genes: smc03978

ATP biosynthesis
1. ATP synthase (four protons for one ATP) (rxn10042_c0), EC 3.6.3.14, 7.1.2.2
   ADP [cytosol] + Phosphate [cytosol] + 4 H+ [extracellular space] ⇌ 3 H+ [cytosol] + ATP [cytosol] + H2O [cytosol]
   Genes: smc00870 and smc02498 and (smc00868 or smc00869) and smc00872 and smc02501 and smc02500 and smc02499 and smc00871 and smc02502

Butirosin and neomycin biosynthesis
1. FMNH2:NADP+ oxidoreductase (rxn03975_c0), EC 1.5.1.-, 1.5.1.29, 1.5.1.38
   H+ + NADPH + FMN → NADP + FMNH2  (cytosol)
   Genes: smb20573
2. FMNH2:NAD+ oxidoreductase (rxn03974_c0), EC 1.5.1.-, 1.5.1.29, 1.5.1.39
   H+ + NADH + FMN → NAD + FMNH2  (cytosol)
   Genes: smb20573

Inositol phosphate metabolism
1. myo-Inositol 1-phosphate phosphahydrolase (rxn00881_c0), EC 3.1.3.25
   H2O + Inositol 1-phosphate → H+ + Phosphate + L-Inositol  (cytosol)
   Genes: smc03994

glycerol-3-phosphate to cytochrome bo oxidase electron transfer
1. glycerol-3-phosphate dehydrogenase (ubiquinone-8) (rxn08556_c0), EC 1.1.5.3, 1.1.99.5
   Glycerol-3-phosphate + Ubiquinone-8 → Glycerone-phosphate + Ubiquinol-8  (cytosol)
   Genes: smc02520

Nitrogen metabolism
1. Carbonic acid hydro-lyase (rxn00102_c0), EC 4.2.1.1
   H+ + H2CO3 ⇌ CO2 + H2O  (cytosol)
   Genes: smc04083

L-lysine biosynthesis I
1. L-Aspartate-4-semialdehyde hydro-lyase (adding pyruvate and (rxn01644_c0), EC 4.2.1.52
   L-Aspartate4-semialdehyde + Pyruvate → H+ + 2 H2O + Dihydrodipicolinate  (cytosol)
   Genes: smc02404

Biotin metabolism
1. Biotin:CoA ligase (AMP-forming) (rxn00792_c0), EC 6.2.1.11, 6.3.4.10, 6.3.4.11
   PPi + Biotinyl-5-AMP ⇌ H+ + ATP + BIOT  (cytosol)
   Genes: smc01928
2. Biotinyl-5'-AMP:apo-[carboxylase] ligase (AMP-forming) (rxn06864), EC 6.3.4.10, 6.3.4.11, 6.3.4.15
   Biotinyl-5-AMP → AMP + Holo-[carboxylase]  (cytosol)
   Genes: smc01928

superpathway of histidine, purine, and pyrimidine biosynthesis
1. dihydoorotic acid dehydrogenase (quinone8) (rxn08335_c0), EC 1.3.3.1, 1.3.5.2
   Ubiquinone-8 + S-Dihydroorotate → Ubiquinol-8 + Orotate  (cytosol)
   Genes: smc02245

Benzoate degradation
1. (S)-3-Hydroxybutanoyl-CoA:NADP+ oxidoreductase (rxn01452_c0), EC 1.1.1.157
   NADP + (S)-3-Hydroxybutyryl-CoA ⇌ H+ + NADPH + Acetoacetyl-CoA  (cytosol)
   Genes: smc00727

Galactose metabolism
1. UDPglucose 4-epimerase (rxn00214_c0), EC 5.1.3.2
   UDP-glucose ⇌ UDP-galactose  (cytosol)
   Genes: smb20942

Pentose and glucuronate interconversions
1. UTP:alpha-D-glucose-1-phosphate uridylyltransferase (rxn00213_c0), EC 2.7.7.9
   Glucose-1-phosphate + UTP ⇌ PPi + UDP-glucose  (cytosol)
   Genes: smc04023

Phenylalanine metabolism
1. L-Phenylalanine:2-oxoglutarate aminotransferase (rxn00493_c0), EC 2.6.1.1, 2.6.1.5, 2.6.1.57
   L-Phenylalanine + 2-Oxoglutarate ⇌ L-Glutamate + Phenylpyruvate  (cytosol)
   Genes: smc03885 and (smc00710)

Fatty Acid Degradation
1. Acetyl-CoA:acetyl-CoA C-acetyltransferase (rxn00178_c0), EC 2.3.1.9
   2 Acetyl-CoA ⇌ CoA + Acetoacetyl-CoA  (cytosol)
   Genes: smc03879

Carbon fixation pathways in prokaryotes
1. Succinate:(acceptor) oxidoreductase (rxn00288_c0), EC 1.3.99.1
   Fumarate + FADH2 ⇌ Succinate + FAD  (cytosol)
   Genes: smc02466 and smc02465 and smc02464 and smc02463

(aminomethyl)phosphonate degradation
1. Pyrophosphate phosphohydrolase (rxn00001_c0), EC 3.6.1.1
   H2O + PPi → 2 H+ + 2 Phosphate  (cytosol)
   Genes: smc03239
2. pyrophosphate-energized proton pump (rxn00001a), EC 3.6.1.1
   H2O [cytosol] + PPi [cytosol] → H+ [cytosol] + 2 Phosphate [cytosol] + H+ [extracellular space]
   Genes: smc01780

D-Alanine metabolism
1. D-AlanineD-Alanine ligase (ADP-forming) (rxn00851_c0), EC 6.3.2.4
   ATP + 2 D-Alanine → H+ + ADP + Phosphate + Ala-Ala  (cytosol)
   Genes: smc01871

Lipid A-core biosynthesis (E. coli K-12)
1. heptosyltransferase I (LPS core synthesis) (rxn08710_c0), EC 2.4.-.-
   kdo2-lipid a + ADP-L-glycero-D-manno-heptose → ADP + heptosyl-kdo2-lipidA  (cytosol)
   Genes: unknown gene
2. heptosyltransferase II (LPS core synthesis) (rxn08711_c0), EC 2.-.-.-
   ADP-L-glycero-D-manno-heptose + heptosyl-kdo2-lipidA → ADP + heptosyl-heptosyl-kdo2-lipidA  (cytosol)
   Genes: unknown gene

superpathway of fatty acid biosynthesis II (plant)
1. enoyl-[acyl-carrier-protein] reductase (NADH) (n-C16:0) (rxn08392), EC 1.3.1.9
   H+ + NADH + (2E)-Hexadecenoyl-[acp] → NAD + Palmitoyl-ACP  (cytosol)
   Genes: smc00005 and smc00326

succinoglycan biosynthesis
1. UDP galactose:undecaprenyl-phosphate galactose phosphotransferase (rxn01119), EC 2.7.8.6
   Undecaprenylphosphate + UDP-galactose ⇌ UMP + alpha-D-Galactosyl-diphosphoundecaprenol  (cytosol)
   Genes: smb20946